HS (PaulineGHG/aucomana): superpathway of adenosylcobalamin salvage from cobinamide I
Organism: an organism or community that the file does not name
5 reactions and 5 genes.

reaction | equation | compartment | EC | gene rule | PMID
COBINAMIDEKIN-RXN: cobinamide kinase/cobinamide phosphate guanyltransferase | adenosylcobinamide + ATP → H+ + adenosyl-cobinamide phosphate + ADP | cytosol | - | EcHS_A2116 | -
COBINPGUANYLYLTRANS-RXN: cobinamide kinase/cobinamide phosphate guanyltransferase | H+ + adenosyl-cobinamide phosphate + GTP → adenosylcobinamide-GDP + diphosphate | cytosol | - | EcHS_A2116 | -
COBALAMIN5PSYN-RXN: cobalamin 5'-phosphate synthase | adenosylcobinamide-GDP + α-ribazole 5'-phosphate → adenosylcobalamin 5'-phosphate + GMP + H+ | cytosol | - | EcHS_A2115 | -
RXN-8770: alpha-ribazole phosphatase | adenosylcobalamin 5'-phosphate + H2O → adenosylcobalamin + phosphate | cytosol | - | EcHS_A0690 | -
DMBPPRIBOSYLTRANS-RXN: nicotinate-nucleotide--dimethylbenzimidazole phosphoribosyltransferase | β-nicotinate D-ribonucleotide + 5,6-dimethylbenzimidazole → α-ribazole 5'-phosphate + nicotinate + H+ | cytosol | - | (EcHS_A2114) or (EcHS_A1242) | -